# Cardiolipin Biosynthesis CL(16:0/a-17:0/a-21:0/a-25:0) (SMP0282761)

Organism: Mus musculus
Category: Metabolite Pathway / Metabolic

## Description
Cardiolipin (CL) is an important component of the inner mitochondrial membrane where it constitutes about 20% of the total lipid composition. It is essential for the optimal function of numerous enzymes that are involved in mitochondrial energy metabolism (Wikipedia). Cardiolipin biosynthesis occurs mainly in the mitochondria, but there also exists an alternative synthesis route for CDP-diacylglycerol that takes place in the endoplasmic reticulum. This second route may supplement this pathway. All membrane-localized enzymes are coloured dark green in the image. First, dihydroxyacetone phosphate (or glycerone phosphate) from glycolysis is used by the cytosolic enzyme glycerol-3-phosphate dehydrogenase [NAD(+)] to synthesize sn-glycerol 3-phosphate. Second, the mitochondrial outer membrane enzyme glycerol-3-phosphate acyltransferase esterifies an acyl-group to the sn-1 position of sn-glycerol 3-phosphate to form 1-acyl-sn-glycerol 3-phosphate (lysophosphatidic acid or LPA). Third, the enzyme 1-acyl-sn-glycerol-3-phosphate acyltransferase converts LPA into phosphatidic acid (PA or 1,2-diacyl-sn-glycerol 3-phosphate) by esterifying an acyl-group to the sn-2 position of the glycerol backbone. PA is then transferred to the inner mitochondrial membrane to continue cardiolipin synthesis. Fourth, magnesium-dependent phosphatidate cytidylyltransferase catalyzes the conversion of PA into CDP-diacylglycerol. Fifth, CDP-diacylglycerol--glycerol-3-phosphate 3-phosphatidyltransferase synthesizes phosphatidylglycerophosphate (PGP). Sixth, phosphatidylglycerophosphatase and protein-tyrosine phosphatase dephosphorylates PGP to form phosphatidylglycerol (PG). Last, cardiolipin synthase catalyzes the synthesis of cardiolipin by transferring a phosphatidyl group from a second CDP-diacylglycerol to PG. It requires a divalent metal cation cofactor.

## Reactions among these elements
1. Dihydroxyacetone phosphate + NADH => Glycerol 3-phosphate + NAD; catalyst: Glycerol-3-phosphate dehydrogenase [NAD(+)], cytoplasmic (Gpd1)

## Proteins
Glycerol-3-phosphate dehydrogenase [NAD(+)], cytoplasmic (Gpd1, P13707); Glycerol-3-phosphate dehydrogenase [NAD(+)], cytoplasmic (Gpd1, Q5DTS5); 1-Acyl-sn-glycerol-3-phosphate acyltransferase epsilon (Agpat5, Q9D1E8); 1-acyl-sn-glycerol-3-phosphate acyltransferase epsilon (Agpat5, Q8CGN6); Phosphatidate cytidylyltransferase 2 (Cds2, Q99L43); Phosphatidate cytidylyltransferase 2 (Cds2, Q6NSU1); CDP-diacylglycerol--glycerol-3-phosphate 3-phosphatidyltransferase, mitochondrial (Pgs1, Q8BHF7); CDP-diacylglycerol--glycerol-3-phosphate 3-phosphatidyltransferase, mitochondrial (Pgs1, Q8R4R7); Phosphatidylglycerophosphatase and protein-tyrosine phosphatase 1 (Ptpmt1, Q66GT5); Phosphatidylglycerophosphatase and protein-tyrosine phosphatase 1 (Ptpmt1, Q9D622); Glycerol-3-phosphate acyltransferase; Cardiolipin synthase

## Genes in the diagram
Gpam, Crls1

## Metabolites
Anteisoheptadecanoyl-CoA; CDP-DG(a-21:0/a-25:0); Coenzyme A; Cytidine monophosphate; Cytidine triphosphate; Dihydroxyacetone phosphate; Glycerol 3-phosphate; Hydrogen Ion; LysoPA(16:0/0:0); NAD; NADH; PG(16:0/16:0); Phosphate; Pyrophosphate; Water

## References
PMID 3027100, PMID 3755721, PMID 3015943, PMID 1721057, PMID 16682971, PMID 16141072